Pathway: Inositol phosphate metabolism - Bordetella holmesii 44057
KEGG pathway bhm00562
Organism: Bordetella holmesii 44057 (Prokaryotes > Bacteria > Betaproteobacteria > Bordetella)
The steps and any description are KEGG's general ones. This genome's genes are matched to them by orthology.
Only part of this genome's gene assignments is listed here.
Class: Metabolism > Carbohydrate metabolism

[Reactions]
- 1-Phosphatidyl-D-myo-inositol => Inositol 1-phosphate. 1-Phosphatidyl-D-myo-inositol + H2O <=> Inositol 1-phosphate + 1,2-Diacyl-sn-glycerol (R03332, EC 3.1.4.3). Catalysed by phospholipase C: D558_2246, D558_3275.
- 3-Oxopropanoate => Acetyl-CoA. 3-Oxopropanoate + CoA + NAD+ <=> Acetyl-CoA + CO2 + NADH + H+ (R00705, EC 1.2.1.18, 1.2.1.27). Catalysed by malonate-semialdehyde dehydrogenase (acetylating) / methylmalonate-semialdehyde dehydrogenase: D558_0486, D558_2317.
- 3-Oxopropanoate => Acetyl-CoA. 3-Oxopropanoate + CoA + NADP+ <=> Acetyl-CoA + CO2 + NADPH + H+ (R00706, EC 1.2.1.18). Catalysed by malonate-semialdehyde dehydrogenase (acetylating) / methylmalonate-semialdehyde dehydrogenase: D558_0486, D558_2317.
- Glycerone phosphate => D-Glyceraldehyde 3-phosphate. D-Glyceraldehyde 3-phosphate <=> Glycerone phosphate (R01015, EC 5.3.1.1). Catalysed by triosephosphate isomerase (TIM): tpiA (D558_0159).
